# Ribosome - Thermofilum adornatum 1910b
KEGG pathway thb03010
Organism: Thermofilum adornatum 1910b (Prokaryotes > Archaea > Thermoproteota > Thermofilum)
Projected from a reference pathway through KEGG orthologs, so not all of it need apply to this organism.
Class: Genetic Information Processing > Translation

Genes:
- N186_02275: 30S ribosomal protein S2 [K02967]
- N186_03395: 30S ribosomal protein S3 [K02982]
- N186_02200: 30S ribosomal protein S4P [K02986]
- N186_02095: 30S ribosomal protein S5 [K02988]
- N186_02245: 30S ribosomal protein S7 [K02992]
- N186_02115: 30S ribosomal protein S8 [K02994]
- N186_02295: 30S ribosomal protein S9 [K02996]
- rps10p (N186_04560): 30S ribosomal protein S10 [K02946]
- N186_02195: 30S ribosomal protein S11 [K02948]
- N186_02315: 30S ribosomal protein S12 [K02950]
- N186_02205: 30S ribosomal protein S13 [K02952]
- N186_03535: 30S ribosomal protein S15 [K02956]
- N186_03410: 30S ribosomal protein S17 [K02961]
- rps19p (N186_01970): 30S ribosomal protein S19 [K02965]
- N186_04590: 30S ribosomal protein S3 [K02984]
- N186_02125: 30S ribosomal protein S4 [K02987]
- N186_03125: 30S ribosomal protein S6 [K02991]
- N186_02810: hypothetical protein [K02995]
- N186_02765: hypothetical protein [K02962]
- N186_03325: 30S ribosomal protein S19 [K02966]
- N186_03250: hypothetical protein [K02974]
- N186_06430: hypothetical protein [K02975]
- N186_04235: 30S ribosomal protein S26 [K02976]
- N186_03835: 30S ribosomal protein S28 [K02979]
- N186_02830: 30S ribosomal protein S30 [K02983]
- N186_01960: 50S ribosomal protein L1 [K02863]
- rpl2p (N186_01985): 50S ribosomal protein L2P [K02886]
- N186_02000: 50S ribosomal protein L3 [K02906]
- N186_02120: 50S ribosomal protein L5 [K02931]
- N186_04395: 50S ribosomal protein L6 [K02933]
- N186_01955: hypothetical protein [K02864]
- N186_01965: 50S ribosomal protein L11 [K02867]
- rpl12p (N186_05850): 50S ribosomal protein L12 [K02869]
- N186_02300: hypothetical protein [K02871]
- N186_03415: 50S ribosomal protein L14 [K02874]
- N186_02085: 50S ribosomal protein L15P [K02876]
- N186_02100: 50S ribosomal protein L18P [K02881]
- N186_03390: 50S ribosomal protein L22 [K02890]
- N186_01990: hypothetical protein [K02892]
- N186_02130: 50S ribosomal protein L24 [K02895]
- N186_03400: hypothetical protein [K02904]
- N186_02090: hypothetical protein [K02907]
- rpl4lp (N186_01995): 50S ribosomal protein L4 [K02930]
- rpl7ae (N186_03840): 50S ribosomal protein L7 [K02936]
- N186_04225: 50S ribosomal protein L16 [K02866]
- N186_05030: hypothetical protein [K02873]
- N186_03270: 50S ribosomal protein L14 [K02875]
- N186_02965: 50S ribosomal protein L15 [K02877]
- N186_02305: 50S ribosomal protein L18 [K02883]
- rpl19e (N186_02105): 50S ribosomal protein L19 [K02885]
- N186_02795: 50S ribosomal protein L21 [K02889]
- N186_03810: hypothetical protein [K02896]
- N186_02325: 50S ribosomal protein L30 [K02908]
- N186_03340: hypothetical protein [K02910]
- N186_02110: hypothetical protein [K02912]
- N186_02620: hypothetical protein [K02917]
- N186_03875: 50S ribosomal protein L37 [K02921]
- N186_03335: 50S ribosomal protein L39 [K02924]
- N186_04550: 50S ribosomal protein L44 [K02929]
- N186_03170: hypothetical protein [K02944]
- N186_03035: 16S ribosomal RNA [K01977]
- N186_03030: 23S ribosomal RNA [K01980]
- N186_04945: 5S ribosomal RNA [K01985]
